purine deoxyribonucleosides degradation II in Streptococcus salivarius
Subsystem of Generated by homology with MetaCyc database (JunGeng/Microbiota-D3), a genome-scale metabolic model of Streptococcus salivarius. It holds 3 reactions and 3 genes.

1. deoxyguanosine phosphorylase, EC 2.4.2.1
   2'-deoxyguanosine + phosphate <-> 2-deoxy-alpha-D-ribose 1-phosphate + guanine  (system)
   Genes: WP_002884979.1 or WP_038675930.1
   Rhea 27741; KEGG R01969

2. deoxyinosine phosphorylase, EC 2.4.2.1
   2'-deoxyinosine + phosphate <-> 2-deoxy-alpha-D-ribose 1-phosphate + hypoxanthine  (system)
   Genes: WP_002884979.1 or WP_038675930.1
   Rhea 27753; KEGG R02748

3. deoxyadenosine deaminase, EC 3.5.4.4
   2'-deoxyadenosine + H+ + H2O -> ammonium + 2'-deoxyinosine  (system)
   Genes: WP_004182124.1
   Rhea 28190; KEGG R02556